585531.7 (emmamglass/ProbioticsAndWomensHealth): Pentose and glucuronate interconversions
Organism: Aeromicrobium marinum DSM 15272
3 reactions and 4 genes.
The model file names no subsystems; reactions are grouped by the subsystem or pathway that their identifiers have in BiGG, VMH, KEGG or MetaCyc, so a group may be only a fragment of its pathway.
Gene identifiers with a prefix, such as aeb:C6I20_04625, appear to be sequence matches in KEGG and can belong to other species.

1. 2,5-dioxopentanoate:NADP+ 5-oxidoreductase (rxn00196_c), EC 1.2.1.26, 1.2.1.3
   2,5-Dioxopentanoate + H2O + NADP ⇌ NADPH + 2-Oxoglutarate + 2 H+  (cytosol)
   Genes: aeb:C6I20_04625

2. GALU (rxn38117_c), EC 2.7.7.9
   UTP + Glucose-1-phosphate ⇌ PPi + UDP-glucose  (cytosol)
   Genes: aef:GEV26_14065 or dao:Desac_2149

3. 2-Dehydro-3-deoxy-D-gluconate:NAD+ 5-oxidoreductase (rxn01124_c), EC 1.1.1.125, 1.1.1.127
   2-keto-3-deoxygluconate + NAD ⇌ 2,5-Diketo-3-deoxy-D-gluconate + NADH + H+  (cytosol)
   Genes: psee:FRP1_10695

Genes: aeb:C6I20_04625, aef:GEV26_14065, dao:Desac_2149, psee:FRP1_10695